ROS detoxification in Escherichia coli EC1869
Subsystem of AGORA2 Escherichia coli EC1869, a genome-scale metabolic model of Escherichia coli EC1869, version 2.01. It holds 3 reactions and 12 genes.

1. Superoxide Dismutase, EC 1.15.1.1
   2 H+ + 2 superoxide -> Hydrogen peroxide + O2  (cytosol)
   Genes: ECEC1869_RS02270 or (WP_000007283.1 or ECEC1869_RS14575) or (ECEC1869_RS19320 or ECEC1869_RS14620) or WP_001297064.1 or WP_001296937.1

2. hydrogen peroxide reductase (thioredoxin), EC 1.11.1.7
   Hydrogen peroxide + Reduced thioredoxin -> 2 H2O + Oxidized thioredoxin  (cytosol)
   Genes: ECEC1869_RS02900

3. Hydrogen-Peroxide:Hydrogen-Peroxide Oxidoreductase Ec:1.11.1.6
   2 Hydrogen peroxide -> 2 H2O + O2  (cytosol)
   Genes: (ECEC1869_RS14200 or WP_000488340.1 or ECEC1869_RS00165 or ECEC1869_RS02070) or (ECEC1869_RS00165 or ECEC1869_RS02070 or ECEC1869_RS14200 or WP_000488340.1)

Genes: ECEC1869_RS02270, WP_000007283.1, ECEC1869_RS14575, ECEC1869_RS19320, ECEC1869_RS14620, WP_001297064.1, WP_001296937.1, ECEC1869_RS02900, ECEC1869_RS14200, WP_000488340.1, ECEC1869_RS00165, ECEC1869_RS02070